Beta-alanine metabolism in Homo sapiens
Subsystem of blankName (saracardoso/Metabolic_Models), a genome-scale metabolic model of Homo sapiens. It holds 13 reactions and 19 genes.

1. MAR04078, EC 1.5.3.17
   H2O + O2 + spermine -> 3-amino-propanal + H2O2 + spermidine  (cytosol)
   Genes: SMOX Closed in the default model.

2. MAR04079, EC 1.2.1.3
   3-amino-propanal + H2O + NADP+ -> beta-alanine + 2 H+ + NADPH  (cytosol)
   Genes: ALDH3A2 or ALDH2 or ALDH1B1 or ALDH9A1 or ALDH7A1 Closed in the default model.

3. MAR04425, EC 6.3.2.11
   ATP + beta-alanine + histidine -> AMP + carnosine + H+ + PPi  (cytosol)
   Genes: CARNS1
   Evidence: PMID 448355, 487087

4. MAR04427, EC 3.4.13.3, 3.4.13.20
   carnosine + H2O -> beta-alanine + histidine  (cytosol)
   Genes: CNDP2 or CNDP1
   Evidence: PMID 2334521, 4026801 Closed in the default model.

5. MAR07993, EC 1.2.1.3
   3-amino-propanal + H2O + NAD+ -> beta-alanine + 2 H+ + NADH  (cytosol)
   Genes: ALDH3A2 or ALDH2 or ALDH1B1 or ALDH9A1 or ALDH7A1 Closed in the default model.

6. MAR07991
   H2O + O2 + spermidine -> 1,3-diaminopropane + 4-aminobutanal + H2O2  (cytosol)

7. MAR07992, EC 1.4.3.6, 1.4.3.21, 1.4.3.22
   1,3-diaminopropane + H2O + O2 -> 3-amino-propanal + H+ + H2O2 + NH3  (cytosol)
   Genes: AOC1 or AOC3 or AOC2 Closed in the default model.

8. 1, 3-Diaminopropane:Oxygen Oxidoreductase (Deaminating), EC 1.4.3.6
   1,3-diaminopropane + H2O + O2 -> 3-amino-propanal + H2O2 + NH4+  (cytosol)
   Genes: AOC1 or AOC3 or AOC2
   Evidence: PMID 15035803, 8920635, 9653080 Closed in the default model.

9. MAR04689
   4-aminobutanal + H2O + NAD+ -> 4-aminobutyrate + 2 H+ + NADH  (cytosol)
   Genes: ALDH9A1

10. MAR04174, EC 4.1.1.11, 4.1.1.15
   aspartate + H+ -> beta-alanine + CO2  (cytosol)
   Genes: GAD1 or GAD2
   Evidence: PMID 10411630, 12887686, 1516767, 2878977, 6387051, 6707648

11. MAR04330, EC 2.6.1.55, 2.6.1.19
   3-oxopropanoate + glutamate <-> AKG + beta-alanine  (mitochondria)
   Genes: ABAT
   Evidence: PMID 10447691, 23842, 3113494, 3132542, 4154214, 4719123, 7851425

12. MAR04347, EC 3.5.1.6
   3-ureidopropionate + H+ + H2O -> beta-alanine + CO2 + NH3  (cytosol)
   Genes: UPB1
   Evidence: PMID 10542323, 15638804, 3678231 Closed in the default model.

13. MAR04735, EC 4.2.1.17
   acrylyl-CoA + H2O <-> 3-hydroxypropionyl-CoA  (mitochondria)
   Genes: HADHA and EHHADH and ECHS1
   Evidence: PMID 10671535

Genes: SMOX, ALDH3A2, ALDH2, ALDH1B1, ALDH9A1, ALDH7A1, GAD1, GAD2, ABAT, UPB1, CARNS1, CNDP2, CNDP1, HADHA, EHHADH, ECHS1, AOC1, AOC3, AOC2